One subsystem of Lactobacillus plantarum strain NRCC1 (Tjmoutinho/Lactobacillus), a genome-scale metabolic model of Lactiplantibacillus plantarum: 4 reactions and 6 genes.
The model file names no subsystems; reactions are grouped by the subsystem or pathway that their identifiers have in BiGG, VMH, KEGG or MetaCyc, so a group may be only a fragment of its pathway.

1. Palmitoyl-CoA:retinol O-acyltransferase, EC 2.3.1.76
   Palmitoyl-CoA + Retinol <-> CoA + Retinol palmitate  (cytosol)
   Genes: 1590_._263_._peg_._656

2. Acyl-CoA:retinol O-acyltransferase, EC 2.3.1.76
   Retinol + Acyl-CoA <-> CoA + H+ + Retinyl ester  (cytosol)
   Genes: 1590_._263_._peg_._656

3. Retinol:NAD+ oxidoreductase, EC 1.1.1.1, 1.1.1.105
   NAD + Retinol <-> NADH + H+ + Retinal  (cytosol)
   Genes: 1590_._263_._peg_._1346 or 1590_._263_._peg_._2345 or 1590_._263_._peg_._2494 or 1590_._263_._peg_._291 or 1590_._263_._peg_._2987

4. Palmitoyl-CoA:retinol O-acyltransferase, EC 2.3.1.76
   Palmitoyl-CoA + 11-cis-Retinol <-> CoA + 11-cis-Retinyl palmitate  (cytosol)
   Genes: 1590_._263_._peg_._656

Genes: 1590_._263_._peg_._656, 1590_._263_._peg_._1346, 1590_._263_._peg_._2345, 1590_._263_._peg_._2494, 1590_._263_._peg_._291, 1590_._263_._peg_._2987

Subsystem: Retinol metabolism